Pyruvate metabolism in Veillonella rogosae JCM 15642
Subsystem of 1298595.6 (emmamglass/ProbioticsAndWomensHealth), a genome-scale metabolic model of Veillonella rogosae JCM 15642. It holds 11 reactions and 16 genes.
The model file names no subsystems; reactions are grouped by the subsystem or pathway that their identifiers have in BiGG, VMH, KEGG or MetaCyc, so a group may be only a fragment of its pathway.
The model names genes by KEGG entries, such as pecq:AD017_30410. These are probably homologs, not this organism's own genes.

reaction | equation | compartment | EC | gene rule | PMID
rxn34196_c: Acylphosphatase | H2O + Acetylphosphate -> Phosphate + Acetate + H+ | cytosol | 3.6.1.7 | pecq:AD017_30410 | -
rxn02253_c: Pyruvate:Ubiquinone Oxidoreductase | Ferricytochrome b1 + H2O + Pyruvate <-> Ferrocytochrome b1 + CO2 + Acetate + 2 H+ | cytosol | 1.2.5.1 | vdn:NCTC11831_00991 | -
rxn33079_c: Glyoxalase Ii | (R)-S-Lactoylglutathione + H2O <-> D-Lactate + GSH + H+ | cytosol | 3.1.2.6 | haxi:HAALTHF_35130n or vpr:Vpar_1211 or dpi:BN4_11624 or elim:B2M23_04670 or vdn:NCTC11831_01129 | -
rxn38132_c: (R)-S-Lactoylglutathione methylglyoxal-lyase (isomerizing) | (R)-S-Lactoylglutathione <-> 2-Oxopropanal + GSH | cytosol | 4.4.1.5 | vdn:NCTC11831_01482 | -
rxn34235_c: D-Lactate Dehydrogenase | NAD + D-Lactate <-> NADH + Pyruvate + H+ | cytosol | 1.1.1.28 | ebm:SG0102_13240 | -
rxn34258_c: Pyruvate Formate Lyase | CoA + Pyruvate <-> Acetyl-CoA + Formate | cytosol | 2.3.1.54 | vdn:NCTC11831_00242 or vdn:NCTC11831_00241 | -
rxn30335_c: Acetyl-CoA hydrolase | H2O + Acetyl-CoA -> CoA + Acetate + H+ | cytosol | 3.1.2.1 | rle:pRL90030 | -
rxn33266_c: ATP:pyruvate, water phosphotransferase | H2O + ATP + Pyruvate -> Phosphate + AMP + Phosphoenolpyruvate + 3 H+ | cytosol | 2.7.9.2 | vdn:NCTC11831_00834 | -
rxn01667_c: NTP:pyruvate O2-phosphotransferase | NTP + Pyruvate <-> NDP + Phosphoenolpyruvate + H+ | cytosol | 2.7.1.40 | vpr:Vpar_1405 | -
rxn37872_c: 'malic' enzyme | NAD + L-Malate <-> NADH + CO2 + Pyruvate | cytosol | 1.1.1.38, 1.1.1.39 | vdn:NCTC11831_00426 | -
rxn00162_c: Oxaloacetate Carboxy-Lyase (Pyruvate-Forming) | Oxaloacetate + H+ -> CO2 + Pyruvate | cytosol | 1.1.1.38, 1.1.1.40, 4.1.1.112 | vrm:44547418_00413 | -

Genes: pecq:AD017_30410, haxi:HAALTHF_35130n, vpr:Vpar_1211, dpi:BN4_11624, elim:B2M23_04670, vdn:NCTC11831_01129, vdn:NCTC11831_01482, vrm:44547418_00413, ebm:SG0102_13240, rle:pRL90030, vdn:NCTC11831_00242, vdn:NCTC11831_00241, vdn:NCTC11831_00834, vdn:NCTC11831_00426, vdn:NCTC11831_00991, vpr:Vpar_1405